Cardiolipin Biosynthesis CL(16:0/18:0/18:3(6Z,9Z,12Z)/22:1(13Z)) (SMP0080989, PW082005)

Organism: Arabidopsis thaliana
Category: Metabolite Pathway / Metabolic

Summary:
Cardiolipin (CL) is an important component of the inner mitochondrial membrane, and it is essential for the optimal function of numerous enzymes that are involved in mitochondrial energy metabolism (Wikipedia). Cardiolipin biosynthesis occurs mainly in the mitochondria. All membrane-localized enzymes are coloured dark green in the image. First, dihydroxyacetone phosphate (or glycerone phosphate) from glycolysis is used by the chloroplastic enzyme glycerol-3-phosphate dehydrogenase [NAD(+)] to synthesize sn-glycerol 3-phosphate. Second, the mitochondrial enzyme glycerol-3-phosphate acyltransferase esterifies an acyl-group to the sn-1 position of sn-glycerol 3-phosphate to form 1-acyl-sn-glycerol 3-phosphate (lysophosphatidic acid or LPA). Third, the enzyme 1-acyl-sn-glycerol-3-phosphate acyltransferase converts LPA into phosphatidic acid (PA or 1,2-diacyl-sn-glycerol 3-phosphate) by esterifying an acyl-group to the sn-2 position of the glycerol backbone. PA is then transferred to the inner mitochondrial membrane to continue cardiolipin synthesis. Fourth, magnesium-dependent phosphatidate cytidylyltransferase catalyzes the conversion of PA into CDP-diacylglycerol. Fifth, CDP-diacylglycerol--glycerol-3-phosphate 3-phosphatidyltransferase synthesizes phosphatidylglycerophosphate (PGP). Sixth, phosphatidylglycerophosphatase and protein-tyrosine phosphatase dephosphorylates PGP to form phosphatidylglycerol (PG). Last, cardiolipin synthase catalyzes the synthesis of cardiolipin by transferring a phosphatidyl group from a second CDP-diacylglycerol to PG. It requires a divalent metal cation cofactor.

Reactions:
1. NADH + Dihydroxyacetone phosphate + Hydrogen Ion => NAD + Glycerol 3-phosphate; catalysed by Glycerol-3-phosphate dehydrogenase [NAD(+)], chloroplastic (DHAPRD)
2. Palmityl-CoA + Glycerol 3-phosphate => Coenzyme A + LPA(16:0/0:0); catalysed by glycerol-3-phosphate acyltransferase 1 (GPAT1)
3. Stearoyl-CoA + LPA(16:0/0:0) => Coenzyme A + PA(16:0/18:0); catalysed by 1-acyl-sn-glycerol-3-phosphate acyltransferase 3 (LPAT3)
4. Transport: PA(16:0/18:0) [Mitochondrial Outer Membrane] => PA(16:0/18:0) [Mitochondrial Inner Membrane]
5. Cytidine triphosphate + PA(16:0/18:0) => CDP-DG(16:0/18:0) + Pyrophosphate; catalysed by Phosphatidate cytidylyltransferase 1 (CDS1); EC 2.7.7.41
6. CDP-DG(16:0/18:0) + Glycerol 3-phosphate => Cytidine monophosphate + PGP(16:0/18:0); catalysed by CDP-diacylglycerol--glycerol-3-phosphate 3-phosphatidyltransferase 1, chloroplastic (PGP1); EC 2.7.8.5
7. Water + PGP(16:0/18:0) => PG(16:0/18:0) + Phosphate; catalysed by Putative dual specificity protein phosphatase DSP8 (AT2G35680)
8. PG(16:0/18:0) + CDP-DG(18:3(6Z,9Z,12Z)/22:1(13Z)) => Cytidine monophosphate + CL(16:0/18:0/18:3(6Z,9Z,12Z)/22:1(13Z)); catalysed by Cardiolipin synthase (CMP-forming), mitochondrial (CLS)

Linked pathways:
Glycolysis via Dihydroxyacetone phosphate

Proteins:
Cardiolipin synthase (CMP-forming), mitochondrial (CLS, Q93YW7); Phosphatidate cytidylyltransferase 1 (CDS1, O04928); 1-acyl-sn-glycerol-3-phosphate acyltransferase 3 (LPAT3, Q9SYC8); Putative dual specificity protein phosphatase DSP8 (AT2G35680, Q9ZQP1); glycerol-3-phosphate acyltransferase 1 (GPAT1, Q9SHJ5); CDP-diacylglycerol--glycerol-3-phosphate 3-phosphatidyltransferase 1, chloroplastic (PGP1, O80952); Glycerol-3-phosphate dehydrogenase [NAD(+)] 1, chloroplastic (DHAPRD, Q9SCX9)

Metabolites:
CDP-DG(16:0/18:0); CDP-DG(18:3(6Z,9Z,12Z)/22:1(13Z)); CL(16:0/18:0/18:3(6Z,9Z,12Z)/22:1(13Z)); Coenzyme A; Cytidine monophosphate; Cytidine triphosphate; Dihydroxyacetone phosphate; Glycerol 3-phosphate; Hydrogen Ion; LPA(16:0/0:0); NAD; NADH; PA(16:0/18:0); PG(16:0/18:0); PGP(16:0/18:0); Palmityl-CoA; Phosphate; Pyrophosphate; Stearoyl-CoA; Water

References:
PMID 22409430, PMID 22303259, PMID 9628582, PMID 27862469, PMID 14593172, PMID 12897259, PMID 11130712, PMID 14993207, PMID 9085581, PMID 12068104, PMID 10617197